Pathway: Aminobenzoate degradation - Arthrobacter sp. 'calajunan' LS16
KEGG pathway arl00627
Organism: Arthrobacter sp. 'calajunan' LS16 (Prokaryotes > Bacteria > Actinomycetota > Arthrobacter)
The steps and any description are KEGG's general ones. This genome's genes are matched to them by orthology.
Only part of this genome's gene assignments is listed here.
Class: Metabolism > Xenobiotics biodegradation and metabolism

Reactions:
Anthranilate => Anthraniloyl-CoA. ATP + Anthranilate + CoA <=> AMP + Diphosphate + Anthraniloyl-CoA (R00982, EC 6.2.1.32). Catalysed by 2-aminobenzoate-CoA ligase: AFL94_05005.
Anthraniloyl-CoA => 2-Amino-5-oxocyclohex-1-enecarbonyl-CoA. Anthraniloyl-CoA + Oxygen + 2 NADH + 2 H+ <=> 2-Amino-5-oxocyclohex-1-enecarbonyl-CoA + H2O + 2 NAD+ (R03998, EC 1.14.13.40). Catalysed by anthraniloyl-CoA monooxygenase: AFL94_05000.
Anthraniloyl-CoA => 2-Amino-5-oxocyclohex-1-enecarbonyl-CoA. Anthraniloyl-CoA + Oxygen + 2 NADPH + 2 H+ <=> 2-Amino-5-oxocyclohex-1-enecarbonyl-CoA + H2O + 2 NADP+ (R03999, EC 1.14.13.40). Catalysed by anthraniloyl-CoA monooxygenase: AFL94_05000.
Phenol => Catechol. Phenol + Oxygen + NADPH + H+ <=> Catechol + NADP+ + H2O (R00815, EC 1.14.13.7). Catalysed by phenol 2-monooxygenase (NADPH): AFL94_05640, AFL94_15085.
Benzamide => Benzoate. Benzamide + H2O <=> Benzoate + Ammonia (R05590, EC 3.5.1.4). Catalysed by amidase: AFL94_00300.
